One subsystem of EMBL GEMs Paracoccus yeei FDAARGOS 252, a genome-scale metabolic model of Paracoccus yeei FDAARGOS 252: 3 reactions and 3 genes.
The model file names no subsystems; reactions are grouped by the subsystem or pathway that their identifiers have in BiGG, VMH, KEGG or MetaCyc, so a group may be only a fragment of its pathway.

1. D Fructose 1 phosphate D glyceraldehyde 3 phosphate lyase, EC 4.1.2.13
   D-Fructose 1-phosphate <-> Dihydroxyacetone phosphate + D-Glyceraldehyde  (cytosol)
   Genes: fba [WP_028720749_1]

2. Mannose 1 phosphate guanylyltransferase, EC 2.7.7.13
   GTP + H+ + D-Mannose 1-phosphate -> GDP-D-mannose + Diphosphate  (cytosol)
   Genes: WP_080621248.1

3. D sorbitol dehydrogenase  D fructose producing, EC 1.1.1.15
   NAD+ + D-Sorbitol -> D-Fructose + H+ + NADH  (cytosol)
   Genes: WP_080621214.1

Genes: fba, WP_080621248.1, WP_080621214.1

Subsystem: Fructose and mannose metabolism